AGORA2 Salmonella enterica subsp enterica serovar Agona str 02 O 05: Tryptophan metabolism
Organism: Salmonella enterica subsp enterica serovar Agona str 02 O 05
16 reactions and 25 genes.

- 5-hydroxy-L-tryptophan + H+ => CO2 + Serotonin in the cytosol. 5-Hydroxy-L-Tryptophan Decarboxy-Lyase (EC 4.1.1.28), encoded by WP_001005548.1 or SA02_RS13385.
- 5-hydroxykynurenine + H+ => 5-Hydroxykynurenamine + CO2 in the cytosol. 5-Hydroxykynurenamine Decarboxy-Lyase (EC 4.1.1.28), encoded by WP_001005548.1 or SA02_RS13385.
- 2 Acetyl-CoA <=> Acetoacetyl-CoA + CoA in the cytosol. Acetyl Coenzyme A C-Acetyltransferase (EC 2.3.1.9), encoded by (WP_006878818.1 or SA02_RS13470 or WP_001248128.1 or SA02_RS18510) or (SA02_RS24505 or SA02_RS18510 or WP_000665980.1 or SA02_RS13470).
- chorismate + L-glutamine => anthranilate + L-glutamate + H+ + Pyruvate in the cytosol. anthranilate synthase (EC 4.1.3.27), encoded by 1265665.3.3448_1.peg or 1265665.3.3449_2_5.peg.
- anthranilate + 5-Phospho-alpha-D-ribose 1-diphosphate => Diphosphate + N-(5-Phospho-D-ribosyl)anthranilate in the cytosol. anthranilate phosphoribosyltransferase (EC 2.4.2.18), encoded by 1265665.3.3449_2_5.peg.
- N-(5-Phospho-D-ribosyl)anthranilate <=> 1-(2-Carboxyphenylamino)-1-deoxy-D-ribulose 5-phosphate in the cytosol. phosphoribosylanthranilate isomerase (EC 5.3.1.24), encoded by 1265665.3.3450_9_6.peg.
- 1-(2-Carboxyphenylamino)-1-deoxy-D-ribulose 5-phosphate + H+ => C-(3-Indolyl)-glycerol 3-phosphate + CO2 + H2O in the cytosol. indole-3-glycerol-phosphate synthase (EC 4.1.1.48), encoded by 1265665.3.3450_9_6.peg.
- C-(3-Indolyl)-glycerol 3-phosphate + L-serine => Glyceraldehyde 3-phosphate + H2O + L-tryptophan in the cytosol. tryptophan synthase (indoleglycerol phosphate) (EC 4.2.1.20), encoded by 1265665.3.3451_11.peg or 1265665.3.3452_10.peg.
- C-(3-Indolyl)-glycerol 3-phosphate <=> Glyceraldehyde 3-phosphate + Indole in the cytosol. (1S,2R)-1-C-(indol-3-yl)glycerol 3-phosphate (EC 4.2.1.20), encoded by (SA02_RS23935 and SA02_RS23930) or SA02_RS17200.
- Indole + L-serine => H2O + L-tryptophan in the cytosol. tryptophan synthase (indole) (EC 4.2.1.122, 4.2.1.20), encoded by (SA02_RS23930 and SA02_RS23935) or SA02_RS17200.
- H+ + L-tryptophan => CO2 + Tryptamine in the cytosol. L-Tryptophan Decarboxy-Lyase (EC 4.1.1.28), encoded by WP_001005548.1 or SA02_RS13385.
- chorismate + Ammonium => anthranilate + H2O + H+ + Pyruvate in the cytosol. anthranilate synthase 2 (EC 4.1.3.27), encoded by (SA02_RS23920 and SA02_RS23915) or SA02_RS17220.
- 5-(beta-Formylethyl)-4,6-dihydroxypicolinate + H2O + NADP+ <=> 5-(beta-Carboxyethyl)-4,6-dihydroxypicolinate + 2 H+ + NADPH in the cytosol. 5-(2-Formylethyl)-4,6-dihydroxypicolinate: NADP+ Oxidoreductase, encoded by WP_001289141.1 or WP_000799940.1 or SA02_RS08170.
- 5-(beta-Formylethyl)-4,6-dihydroxypicolinate + H2O + NAD+ <=> 5-(beta-Carboxyethyl)-4,6-dihydroxypicolinate + 2 H+ + NADH in the cytosol. 5-(2-Formylethyl)-4,6-dihydroxypicolinate: NAD+ Oxidoreductase, encoded by SA02_RS08170 or WP_000799940.1 or WP_001289141.1.
- 2 3-hydroxyanthranilate + 4 O2 => Cinnavalininate + 2 Hydrogen peroxide + 4 H+ + 2 superoxide in the cytosol. Catalase (EC 1.11.1.6), encoded by WP_000019105.1 or SA02_RS09735.
- cis,cis-2-amino-3-(3-oxoprop-1-enyl)but-2-enedioate + H+ => 2-aminomuconate 6-semialdehyde(1-) + CO2 in the cytosol. Picolinic Acid Decarboxylase (EC 4.1.1.45), encoded by WP_001265689.1.

Genes: WP_001005548.1, SA02_RS13385, WP_006878818.1, SA02_RS13470, WP_001248128.1, SA02_RS18510, SA02_RS24505, WP_000665980.1, 1265665.3.3449_2_5.peg, 1265665.3.3448_1.peg, SA02_RS23920, SA02_RS23915, SA02_RS17220, WP_001289141.1, WP_000799940.1, SA02_RS08170, WP_000019105.1, SA02_RS09735, 1265665.3.3450_9_6.peg, WP_001265689.1, 1265665.3.3451_11.peg, 1265665.3.3452_10.peg, SA02_RS23930, SA02_RS23935, SA02_RS17200